Arginine and proline metabolism in Acetohalobium arabaticum DSM 5501
Subsystem of KBase model GCF_000144695.1, a genome-scale metabolic model of Acetohalobium arabaticum DSM 5501. It holds 14 reactions and 13 genes.
The model file names no subsystems; reactions are grouped by the subsystem or pathway that their identifiers have in BiGG, VMH, KEGG or MetaCyc, so a group may be only a fragment of its pathway.

1. N2-Acetyl-L-ornithine:2-oxoglutarate aminotransferase (rxn01637_c0), EC 2.6.1.11
   2-Oxoglutarate + N-Acetylornithine <-> L-Glutamate + 2-Acetamido-5-oxopentanoate  (cytosol)
   Genes: acear_RS07985 and acear_RS00675 and acear_RS07060

2. ATP:L-glutamate 5-phosphotransferase (rxn00179_c0), EC 2.7.2.11
   ATP + L-Glutamate <-> ADP + L-Glutamyl 5-phosphate  (cytosol)
   Genes: acear_RS03090

3. L-glutamate-5-semialdehyde:NADP+ 5-oxidoreductase (phosphorylating) (rxn02373_c0), EC 1.2.1.41
   NADPH + H+ + L-Glutamyl 5-phosphate -> NADP + Phosphate + L-Glutamate5-semialdehyde  (cytosol)
   Genes: acear_RS03095

4. L-glutamate 5-semialdehyde dehydratase (spontaneous) (rxn02374_c0)
   L-Glutamate5-semialdehyde -> H2O + H+ + 1-Pyrroline-5-carboxylate  (cytosol)

5. L-Proline:NADP+ 5-oxidoreductase (rxn00931_c0), EC 1.5.1.2
   NADP + L-Proline <-> NADPH + 2 H+ + 1-Pyrroline-5-carboxylate  (cytosol)
   Genes: acear_RS04655

6. L-Proline:NAD+ 5-oxidoreductase (rxn00929_c0), EC 1.5.1.2
   NAD + L-Proline <-> NADH + 2 H+ + 1-Pyrroline-5-carboxylate  (cytosol)
   Genes: acear_RS04655

7. Acetyl-CoA:L-glutamate N-acetyltransferase (rxn00192_c0), EC 2.3.1.1
   Acetyl-CoA + L-Glutamate -> CoA + H+ + N-Acetyl-L-glutamate  (cytosol)
   Genes: acear_RS07995

8. N2-Acetyl-L-ornithine:L-glutamate N-acetyltransferase (rxn01636_c0), EC 2.3.1.35
   L-Glutamate + N-Acetylornithine <-> Ornithine + N-Acetyl-L-glutamate  (cytosol)
   Genes: acear_RS07995

9. Carbamoyl-phosphate:L-ornithine carbamoyltransferase (rxn01019_c0), EC 2.1.3.3
   Ornithine + Carbamoylphosphate -> Phosphate + H+ + Citrulline  (cytosol)
   Genes: acear_RS07905

10. L-ornithine carboxy-lyase (putrescine-forming) (rxn00470_c0), EC 4.1.1.17
   Ornithine + H+ -> CO2 + Putrescine  (cytosol)

11. ATP:N-acetyl-L-glutamate 5-phosphotransferase (rxn01917_c0), EC 2.7.2.8
   ATP + N-Acetyl-L-glutamate <-> ADP + n-acetylglutamyl-phosphate  (cytosol)
   Genes: acear_RS07990

12. N-acetyl-L-glutamate-5-semialdehyde:NADP+ 5-oxidoreductase (phosphrylating) (rxn02465_c0), EC 1.2.1.38
   NADPH + H+ + n-acetylglutamyl-phosphate -> NADP + Phosphate + 2-Acetamido-5-oxopentanoate  (cytosol)
   Genes: acear_RS08000

13. L-Arginine amidinohydrolase (rxn00394_c0), EC 3.5.3.1
   H2O + L-Arginine -> Ornithine + Urea  (cytosol)
   Genes: acear_RS01115

14. Urea-1-carboxylate amidohydrolase (rxn00002_c0), EC 3.5.1.54
   H2O + 3 H+ + Allophanate -> 2 CO2 + 2 NH3  (cytosol)
   Genes: acear_RS02655 and acear_RS02650